Oxidative phosphorylation in Paenibacillus alvei DSM 29
Subsystem of AGORA 1.03 Paenibacillus alvei DSM 29, a genome-scale metabolic model of Paenibacillus alvei DSM 29. It holds 6 reactions and 13 genes.

reaction | equation | compartment | EC | gene rule | PMID
CCOuq: Cytochrome Cbb3 oxidase (Ubiquinol) | 4 H+ [cytosol] + 0.5 O2 [cytosol] + Ubiquinol-8 [cytosol] -> H2O [cytosol] + 4 H+ [extracellular space] + Ubiquinone-8 [cytosol] | several | - | 1206781.3.peg.1779 and 1206781.3.peg.1780 and 1206781.3.peg.1781 and 1206781.3.peg.1782 | -
CYOmq: Cytochrome oxidase, proton pump (Menaquinol) | 4 H+ [cytosol] + Menaquinol 8 [cytosol] + 0.5 O2 [cytosol] -> H2O [cytosol] + 4 H+ [extracellular space] + Menaquinone 8 [cytosol] | several | - | 1206781.3.peg.1779 and 1206781.3.peg.1780 and 1206781.3.peg.1781 and 1206781.3.peg.1782 | -
PPA: Inorganic Diphosphatase | H2O + Diphosphate -> H+ + 2 phosphate | cytosol | 3.6.1.1 | g.25496.CDS.2725 or g.25496.CDS.1886 | -
CYO1b: cytochrome-c oxidase (2 protons) | 2 Ferrocytochrome C + 2 H+ + 0.5 O2 -> 2 Ferricytochrome c + H2O | cytosol | - | g.25496.CDS.948 or g.25496.CDS.808 or g.25496.CDS.34 or g.25496.CDS.692 | -
CYOR3: Cytochrome-c reductase (menaquinol 7: 3 protons) | 2 Ferricytochrome c [cytosol] + H+ [cytosol] + Menaquinol 7 [cytosol] <-> 2 Ferrocytochrome C [cytosol] + 3 H+ [extracellular space] + Menaquinone 7 [cytosol] | several | - | g.25496.CDS.2478 and g.25496.CDS.2245 and g.25496.CDS.2067 | -
CYOO3: cytochrome-c oxidase (H+/e- = 2) | 2 Ferrocytochrome C [cytosol] + 6 H+ [cytosol] + 0.5 O2 [cytosol] -> 2 Ferricytochrome c [cytosol] + H2O [cytosol] + 4 H+ [extracellular space] | several | 1.9.3.1 | g.25496.CDS.34 and g.25496.CDS.948 and g.25496.CDS.808 and g.25496.CDS.692 | -